Nucleotide metabolism - Shewanella benthica
KEGG pathway sbk01232
Organism: Shewanella benthica (Prokaryotes > Bacteria > other Gammaproteobacteria > Shewanella)
Projected from a reference pathway through KEGG orthologs, so not all of it need apply to this organism.
Class: Pathway map

[Deoxyribonucleotide biosynthesis, ADP/GDP/CDP/UDP => dATP/dGTP/dCTP/dUTP (module M00053, complete in this genome)]
1. ADP => dADP. dADP + Thioredoxin disulfide + H2O <=> Thioredoxin + ADP (R02017, EC 1.17.4.1). Catalysed by ribonucleoside-diphosphate reductase alpha chain: nrdA (SHEWBE_2793); ribonucleoside-diphosphate reductase beta chain: nrdB (SHEWBE_2794).
2. dADP <=> dATP. ATP + dADP <=> ADP + dATP (R01137, EC 2.7.4.6). Catalysed by nucleoside-diphosphate kinase: ndk (SHEWBE_3398).
3. New starting compound: GDP => dGDP. dGDP + Thioredoxin disulfide + H2O <=> GDP + Thioredoxin (R02019, EC 1.17.4.1). Catalysed by ribonucleoside-diphosphate reductase alpha chain: nrdA; ribonucleoside-diphosphate reductase beta chain: nrdB.
4. dGDP <=> dGTP. ATP + dGDP <=> ADP + dGTP (R01857, EC 2.7.4.6). Catalysed by nucleoside-diphosphate kinase: ndk.
5. New starting compound: CDP => dCDP. dCDP + Thioredoxin disulfide + H2O <=> Thioredoxin + CDP (R02024, EC 1.17.4.1). Catalysed by ribonucleoside-diphosphate reductase alpha chain: nrdA; ribonucleoside-diphosphate reductase beta chain: nrdB.
6. dCDP <=> dCTP. ATP + dCDP <=> ADP + dCTP (R02326, EC 2.7.4.6). Catalysed by nucleoside-diphosphate kinase: ndk.
7. New starting compound: UDP <=> dUDP. dUDP + Thioredoxin disulfide + H2O <=> Thioredoxin + UDP (R02018, EC 1.17.4.1). Catalysed by ribonucleoside-diphosphate reductase alpha chain: nrdA; ribonucleoside-diphosphate reductase beta chain: nrdB.
8. dUDP <=> dUTP. ATP + dUDP <=> ADP + dUTP (R02331, EC 2.7.4.6). Catalysed by nucleoside-diphosphate kinase: ndk.

[Pyrimidine deoxyribonucleotide biosynthesis, UDP => dTTP (module M00938, complete in this genome)]
1. UDP <=> dUDP. Reaction R02018 (nrdA, nrdB), as in step 7 of module M00053.
2. dUDP <=> dUTP. Reaction R02331 (ndk), as in step 8 of module M00053.
3. dUTP => dUMP. dUTP + H2O <=> dUMP + Diphosphate (R02100, EC 3.6.1.23). Catalysed by dUTP diphosphatase: dut (SHEWBE_0201).
4. dUMP => dTMP. dUMP + 5,10-Methylenetetrahydrofolate <=> Dihydrofolate + dTMP (R02101, EC 2.1.1.45). Catalysed by thymidylate synthase: thyA (SHEWBE_1618).
5. dTMP => dTDP. ATP + dTMP <=> ADP + dTDP (R02094, EC 2.7.4.9). Catalysed by dTMP kinase: tmk (SHEWBE_3045).
6. dTDP <=> dTTP. ATP + dTDP <=> ADP + dTTP (R02093, EC 2.7.4.6). Catalysed by nucleoside-diphosphate kinase: ndk.

[Guanine ribonucleotide biosynthesis, IMP => GDP,GTP (module M00050, complete in this genome)]
1. IMP => Xanthosine 5'-phosphate. IMP + NAD+ + H2O <=> Xanthosine 5'-phosphate + NADH + H+ (R01130, EC 1.1.1.205). Catalysed by IMP dehydrogenase: guaB (SHEWBE_3641).
2. Xanthosine 5'-phosphate => GMP. ATP + Xanthosine 5'-phosphate + Ammonia <=> AMP + Diphosphate + GMP (R01230, EC 6.3.5.2). Catalysed by GMP synthase (glutamine-hydrolysing): guaA (SHEWBE_3640). Alternatively: ATP + Xanthosine 5'-phosphate + L-Glutamine + H2O <=> AMP + Diphosphate + GMP + L-Glutamate (R01231, EC 6.3.5.2). Catalysed by GMP synthase (glutamine-hydrolysing): guaA.
3. GMP <=> GDP. ATP + GMP <=> ADP + GDP (R00332, EC 2.7.4.8). Catalysed by guanylate kinase: gmk (SHEWBE_0216).
4. GDP <=> GTP. ATP + GDP <=> ADP + GTP (R00330, EC 2.7.4.6). Catalysed by nucleoside-diphosphate kinase: ndk.

[Pyrimidine ribonucleotide biosynthesis, UMP => UDP/UTP,CDP/CTP (module M00052, complete in this genome)]
1. UMP <=> UDP. ATP + UMP <=> ADP + UDP (R00158, EC 2.7.4.22). Catalysed by uridylate kinase: pyrH (SHEWBE_1931).
2. UDP <=> UTP. ATP + UDP <=> ADP + UTP (R00156, EC 2.7.4.6). Catalysed by nucleoside-diphosphate kinase: ndk.
3. UTP => CTP. ATP + UTP + Ammonia <=> ADP + Orthophosphate + CTP (R00571, EC 6.3.4.2). Catalysed by CTP synthase: pyrG (SHEWBE_3840). Alternatively: ATP + UTP + L-Glutamine + H2O <=> ADP + Orthophosphate + CTP + L-Glutamate (R00573, EC 6.3.4.2). Catalysed by CTP synthase: pyrG.
4. CTP <=> CDP. ATP + CDP <=> ADP + CTP (R00570, EC 2.7.4.6). Catalysed by nucleoside-diphosphate kinase: ndk.

[Adenine ribonucleotide biosynthesis, IMP => ADP,ATP (module M00049, complete in this genome)]
1. IMP => N6-(1,2-Dicarboxyethyl)-AMP. GTP + IMP + L-Aspartate <=> GDP + Orthophosphate + N6-(1,2-Dicarboxyethyl)-AMP (R01135, EC 6.3.4.4). Catalysed by adenylosuccinate synthase: purA (SHEWBE_1097), purA (SHEWBE_2726).
2. N6-(1,2-Dicarboxyethyl)-AMP => AMP. N6-(1,2-Dicarboxyethyl)-AMP <=> Fumarate + AMP (R01083, EC 4.3.2.2). Catalysed by adenylosuccinate lyase: purB (SHEWBE_2366).
3. AMP <=> ADP. ATP + AMP <=> 2 ADP (R00127, EC 2.7.4.3). Catalysed by adenylate kinase: adk (SHEWBE_3223).
4. ADP <=> ATP. ATP + NDP <=> ADP + Nucleoside triphosphate (R00331, EC 2.7.4.6). Catalysed by nucleoside-diphosphate kinase: ndk.

[Adenine ribonucleotide degradation, AMP => Urate (module M00958, partly present)]
1. AMP => IMP. Reaction R00181. No gene is listed for this step.
2. IMP => Inosine. IMP + H2O <=> Inosine + Orthophosphate (R01126, EC 3.1.3.5). Catalysed by 5'-nucleotidase: SHEWBE_3659; 5'/3'-nucleotidase: surE (SHEWBE_3834); 5'-nucleotidase / UDP-sugar diphosphatase: ushA (SHEWBE_3064).
3. From the substrate of step 1: AMP => Adenosine. AMP + H2O <=> Adenosine + Orthophosphate (R00183, EC 3.1.3.5). Catalysed by 5'-nucleotidase: SHEWBE_3659; 5'/3'-nucleotidase: surE; 5'-nucleotidase / UDP-sugar diphosphatase: ushA.
4. Adenosine => Inosine. Adenosine + H2O <=> Inosine + Ammonia (R01560, EC 3.5.4.4). Catalysed by adenosine deaminase: add (SHEWBE_4088); purine-nucleoside/S-methyl-5'-thioadenosine phosphorylase / adenosine deaminase: yfiH (SHEWBE_4065).
5. Inosine <=> Hypoxanthine. Inosine + Orthophosphate <=> Hypoxanthine + alpha-D-Ribose 1-phosphate (R01863, EC 2.4.2.1). Catalysed by purine-nucleoside phosphorylase: deoD (SHEWBE_3875), SHEWBE_3888, deoD (SHEWBE_3916); purine-nucleoside/S-methyl-5'-thioadenosine phosphorylase / adenosine deaminase: yfiH; purine/pyrimidine-nucleoside phosphorylase: yaiE (SHEWBE_1038).
6. Hypoxanthine => Xanthine. Reaction R01768 or R01769. No gene is listed for this step.
7. Xanthine => Urate. Reaction R02103 or R02107. No gene is listed for this step.

[Guanine ribonucleotide degradation, GMP => Urate (module M00959, partly present)]
1. GMP => Guanosine. GMP + H2O <=> Guanosine + Orthophosphate (R01227, EC 3.1.3.5). Catalysed by 5'-nucleotidase: SHEWBE_3659; 5'/3'-nucleotidase: surE; 5'-nucleotidase / UDP-sugar diphosphatase: ushA.
2. Guanosine <=> Guanine. Guanosine + Orthophosphate <=> Guanine + alpha-D-Ribose 1-phosphate (R02147, EC 2.4.2.1). Catalysed by purine-nucleoside phosphorylase: deoD, SHEWBE_3888; purine-nucleoside/S-methyl-5'-thioadenosine phosphorylase / adenosine deaminase: yfiH; purine/pyrimidine-nucleoside phosphorylase: yaiE.
3. Guanine => Xanthine. Guanine + H2O <=> Xanthine + Ammonia (R01676, EC 3.5.4.3). Catalysed by guanine deaminase: guaD (SHEWBE_0099), guaD (SHEWBE_3729).
4. Xanthine => Urate. Reaction R02103 or R02107. No gene is listed for this step.

[Further reactions]
- AMP => Adenine. AMP + H2O <=> Adenine + D-Ribose 5-phosphate (R00182, EC 3.2.2.4). Catalysed by pyrimidine/purine-5'-nucleotide nucleosidase: ygdH (SHEWBE_1852).
- Adenine <=> AMP. AMP + Diphosphate <=> Adenine + 5-Phospho-alpha-D-ribose 1-diphosphate (R00190, EC 2.4.2.7). Catalysed by adenine phosphoribosyltransferase: apt (SHEWBE_3231).
- Hypoxanthine => IMP. IMP + Diphosphate <=> Hypoxanthine + 5-Phospho-alpha-D-ribose 1-diphosphate (R01132, EC 2.4.2.8). Catalysed by hypoxanthine phosphoribosyltransferase: hpt (SHEWBE_1241).
- dGTP => Deoxyguanosine. dGTP + H2O <=> Deoxyguanosine + Triphosphate (R01856, EC 3.1.5.1). Catalysed by dGTPase: SHEWBE_2829.
- dGMP => Deoxyguanosine. dGMP + H2O <=> Deoxyguanosine + Orthophosphate (R01968, EC 3.1.3.5, 3.1.3.89). Catalysed by 5'-nucleotidase: SHEWBE_3659; 5'/3'-nucleotidase: surE; 5'-deoxynucleotidase: SHEWBE_2828; 5'-nucleotidase / UDP-sugar diphosphatase: ushA.
- Deoxyguanosine <=> Guanine. Deoxyguanosine + Orthophosphate <=> Guanine + 2-Deoxy-D-ribose 1-phosphate (R01969, EC 2.4.2.1). Catalysed by purine-nucleoside phosphorylase: deoD, SHEWBE_3888.
- Guanine => GMP. GMP + Diphosphate <=> Guanine + 5-Phospho-alpha-D-ribose 1-diphosphate (R01229, EC 2.4.2.22, 2.4.2.8). Catalysed by hypoxanthine phosphoribosyltransferase: hpt; xanthine phosphoribosyltransferase: xpt (SHEWBE_2512).
- dGMP <=> dGDP. ATP + dGMP <=> ADP + dGDP (R02090, EC 2.7.4.8). Catalysed by guanylate kinase: gmk.
- CMP => Cytosine. CMP + H2O <=> Cytosine + D-Ribose 5-phosphate (R00510, EC 3.2.2.10). Catalysed by pyrimidine/purine-5'-nucleotide nucleosidase: ygdH.
- Cytosine => Uracil. Cytosine + H2O <=> Uracil + Ammonia (R00974, EC 3.5.4.1). Catalysed by cytosine/creatinine deaminase: codA (SHEWBE_2490).
- Uracil => UMP. UMP + Diphosphate <=> Uracil + 5-Phospho-alpha-D-ribose 1-diphosphate (R00966, EC 2.4.2.9). Catalysed by uracil phosphoribosyltransferase: upp (SHEWBE_2325).
- UMP => Uridine. UMP + H2O <=> Uridine + Orthophosphate (R00963, EC 3.1.3.5, 3.1.3.-). Catalysed by 5'-nucleotidase: SHEWBE_3659; 5'/3'-nucleotidase: surE; pyrimidine 5'-nucleotidase: yjjG (SHEWBE_0067); 5'-nucleotidase / UDP-sugar diphosphatase: ushA.
- Uridine => UMP. ATP + Uridine <=> ADP + UMP (R00964, EC 2.7.1.48). Catalysed by uridine kinase: udk (SHEWBE_3048).
- UMP => Uracil. UMP + H2O <=> Uracil + D-Ribose 5-phosphate (R12955, EC 3.2.2.10). Catalysed by pyrimidine/purine-5'-nucleotide nucleosidase: ygdH.
- Uridine => UMP. GTP + Uridine <=> GDP + UMP (R00968, EC 2.7.1.48). Catalysed by uridine kinase: udk.
- Uridine => Uracil. Uridine + H2O <=> Uracil + D-Ribose (R01080, EC 3.2.2.3, 3.2.2.8). Catalysed by pyrimidine-specific ribonucleoside hydrolase: rihA (SHEWBE_2057).
- Uridine <=> Uracil. Uridine + Orthophosphate <=> Uracil + alpha-D-Ribose 1-phosphate (R01876, EC 2.4.2.2, 2.4.2.3). Catalysed by uridine phosphorylase: udp (SHEWBE_0034); purine/pyrimidine-nucleoside phosphorylase: yaiE.
- CMP => Cytidine. CMP + H2O <=> Cytidine + Orthophosphate (R00511, EC 3.1.3.5, 3.1.3.-). Catalysed by 5'-nucleotidase: SHEWBE_3659; 5'/3'-nucleotidase: surE; pyrimidine 5'-nucleotidase: yjjG; 5'-nucleotidase / UDP-sugar diphosphatase: ushA.
- Cytidine => CMP. ATP + Cytidine <=> ADP + CMP (R00513, EC 2.7.1.48). Catalysed by uridine kinase: udk.
- CMP <=> CDP. ATP + CMP <=> ADP + CDP (R00512, EC 2.7.4.25). Catalysed by CMP/dCMP kinase: cmk (SHEWBE_2785).
- Cytidine => CMP. GTP + Cytidine <=> GDP + CMP (R00517, EC 2.7.1.48). Catalysed by uridine kinase: udk.
- Cytidine => Uridine. Cytidine + H2O <=> Uridine + Ammonia (R01878, EC 3.5.4.5). Catalysed by cytidine deaminase: cdd (SHEWBE_3014).
- Cytidine => Cytosine. Cytidine + H2O <=> Cytosine + D-Ribose (R02137, EC 3.2.2.8). Catalysed by pyrimidine-specific ribonucleoside hydrolase: rihA.
- Cytidine <=> Cytosine. Cytidine + Orthophosphate <=> Cytosine + alpha-D-Ribose 1-phosphate (R02296, EC 2.4.2.2). Catalysed by purine/pyrimidine-nucleoside phosphorylase: yaiE.
- dCMP => dUMP. dCMP + H2O <=> dUMP + Ammonia (R01663, EC 3.5.4.12). Catalysed by dCMP deaminase: SHEWBE_1334.
- dUMP => dUDP. ATP + dUMP <=> ADP + dUDP (R02098, EC 2.7.4.9). Catalysed by dTMP kinase: tmk.
- dUMP => Deoxyuridine. dUMP + H2O <=> Deoxyuridine + Orthophosphate (R02102, EC 3.1.3.5, 3.1.3.89, 3.1.3.-). Catalysed by 5'-nucleotidase: SHEWBE_3659; 5'/3'-nucleotidase: surE; 5'-deoxynucleotidase: SHEWBE_2828; pyrimidine 5'-nucleotidase: yjjG; 5'-nucleotidase / UDP-sugar diphosphatase: ushA.
- Deoxyuridine => dUMP. ATP + Deoxyuridine <=> ADP + dUMP (R02099, EC 2.7.1.21). Catalysed by thymidine kinase: tdk (SHEWBE_1972).
- dCMP => Deoxycytidine. dCMP + H2O <=> Deoxycytidine + Orthophosphate (R01664, EC 3.1.3.5, 3.1.3.89, 3.1.3.-). Catalysed by 5'-nucleotidase: SHEWBE_3659; 5'/3'-nucleotidase: surE; 5'-deoxynucleotidase: SHEWBE_2828; pyrimidine 5'-nucleotidase: yjjG; 5'-nucleotidase / UDP-sugar diphosphatase: ushA.
- dCMP <=> dCDP. ATP + dCMP <=> ADP + dCDP (R01665, EC 2.7.4.25). Catalysed by CMP/dCMP kinase: cmk.
- Deoxycytidine => Deoxyuridine. Deoxycytidine + H2O <=> Deoxyuridine + Ammonia (R02485, EC 3.5.4.5). Catalysed by cytidine deaminase: cdd.
- dTMP => Thymidine. dTMP + H2O <=> Thymidine + Orthophosphate (R01569, EC 3.1.3.5, 3.1.3.89, 3.1.3.-). Catalysed by 5'-nucleotidase: SHEWBE_3659; 5'/3'-nucleotidase: surE; 5'-deoxynucleotidase: SHEWBE_2828; pyrimidine 5'-nucleotidase: yjjG; 5'-nucleotidase / UDP-sugar diphosphatase: ushA.
- Thymidine => dTMP. ATP + Thymidine <=> ADP + dTMP (R01567, EC 2.7.1.21). Catalysed by thymidine kinase: tdk.
- dTMP => Thymine. dTMP + H2O <=> Thymine + 2-Deoxy-D-ribose 1-phosphate (R12956, EC 3.2.2.10). Catalysed by pyrimidine/purine-5'-nucleotide nucleosidase: ygdH.
- Thymidine <=> Thymine. Thymidine + Orthophosphate <=> Thymine + 2-Deoxy-D-ribose 1-phosphate (R01570, EC 2.4.2.2, 2.4.2.4). Catalysed by thymidine phosphorylase: deoA (SHEWBE_3918); purine/pyrimidine-nucleoside phosphorylase: yaiE.
- dTTP => dTMP. dTTP + H2O <=> dTMP + Diphosphate (R11323, EC 3.6.1.9, 3.6.1.-). Catalysed by nucleoside triphosphate diphosphatase: SHEWBE_3841; nucleoside triphosphate pyrophosphatase: yhdE (SHEWBE_0954).
- Inosine <=> IMP. ATP + Inosine <=> ADP + IMP (R01131, EC 2.7.1.73). Catalysed by inosine kinase: gsk (SHEWBE_3221).
- Adenosine <=> Adenine. Adenosine + Orthophosphate <=> Adenine + alpha-D-Ribose 1-phosphate (R01561, EC 2.4.2.1). Catalysed by purine-nucleoside phosphorylase: deoD, SHEWBE_3888; purine-nucleoside/S-methyl-5'-thioadenosine phosphorylase / adenosine deaminase: yfiH; purine/pyrimidine-nucleoside phosphorylase: yaiE.
- Xanthine => Xanthosine 5'-phosphate. Xanthosine 5'-phosphate + Diphosphate <=> Xanthine + 5-Phospho-alpha-D-ribose 1-diphosphate (R02142, EC 2.4.2.22, 2.4.2.8). Catalysed by hypoxanthine phosphoribosyltransferase: hpt; xanthine phosphoribosyltransferase: xpt.
- Xanthosine 5'-phosphate => Xanthosine. Xanthosine 5'-phosphate + H2O <=> Xanthosine + Orthophosphate (R02719, EC 3.1.3.5). Catalysed by 5'-nucleotidase: SHEWBE_3659; 5'/3'-nucleotidase: surE; 5'-nucleotidase / UDP-sugar diphosphatase: ushA.
- Xanthosine <=> Xanthine. Xanthosine + Orthophosphate <=> Xanthine + alpha-D-Ribose 1-phosphate (R02297, EC 2.4.2.1). Catalysed by purine-nucleoside phosphorylase: deoD, SHEWBE_3888; purine/pyrimidine-nucleoside phosphorylase: yaiE.
- ATP => AMP. ATP + H2O <=> AMP + Diphosphate (R00087, EC 3.6.1.9). Catalysed by nucleoside triphosphate diphosphatase: SHEWBE_3841.
- ATP => dATP. ATP + Formate <=> dATP + CO2 + H2O (R11634, EC 1.1.98.6). Catalysed by ribonucleoside-triphosphate reductase (formate): nrdD (SHEWBE_2187).
- GTP => GMP. GTP + H2O <=> GMP + Diphosphate (R00426, EC 3.6.1.9). Catalysed by nucleoside triphosphate diphosphatase: SHEWBE_3841.
- GTP => dGTP. GTP + Formate <=> dGTP + CO2 + H2O (R11633, EC 1.1.98.6). Catalysed by ribonucleoside-triphosphate reductase (formate): nrdD.
- UTP => UMP. UTP + H2O <=> UMP + Diphosphate (R00662, EC 3.6.1.9, 3.6.1.-). Catalysed by nucleoside triphosphate diphosphatase: SHEWBE_3841; nucleoside triphosphate pyrophosphatase: yhdE; UTP pyrophosphatase: ygjP (SHEWBE_2177).
- UTP => dUTP. UTP + Formate <=> dUTP + CO2 + H2O (R11635, EC 1.1.98.6). Catalysed by ribonucleoside-triphosphate reductase (formate): nrdD.
- CTP => CMP. CTP + H2O <=> CMP + Diphosphate (R00515, EC 3.6.1.9, 3.6.1.-). Catalysed by nucleoside triphosphate diphosphatase: SHEWBE_3841; nucleoside triphosphate pyrophosphatase: yhdE.
- CTP => dCTP. CTP + Formate <=> dCTP + CO2 + H2O (R11636, EC 1.1.98.6). Catalysed by ribonucleoside-triphosphate reductase (formate): nrdD.
- Guanosine <=> GMP. ATP + Guanosine <=> ADP + GMP (R01228, EC 2.7.1.73). Catalysed by inosine kinase: gsk.
- XTP => Xanthosine 5'-phosphate. XTP + H2O <=> Xanthosine 5'-phosphate + Diphosphate (R02720, EC 3.6.1.66). Catalysed by XTP/dITP diphosphohydrolase: yggV (SHEWBE_1770).
- dIDP <=> dITP. ATP + dIDP <=> ADP + dITP (R03530, EC 2.7.4.6). Catalysed by nucleoside-diphosphate kinase: ndk.
- dITP => 2'-Deoxyinosine 5'-phosphate. dITP + H2O <=> 2'-Deoxyinosine 5'-phosphate + Diphosphate (R03531, EC 3.6.1.66). Catalysed by XTP/dITP diphosphohydrolase: yggV.
- 2'-Deoxyinosine 5'-phosphate => Deoxyinosine. 2'-Deoxyinosine 5'-phosphate + H2O <=> Deoxyinosine + Orthophosphate (R12958, EC 3.1.3.5, 3.1.3.89). Catalysed by 5'-nucleotidase: SHEWBE_3659; 5'/3'-nucleotidase: surE; 5'-deoxynucleotidase: SHEWBE_2828; 5'-nucleotidase / UDP-sugar diphosphatase: ushA.
- Deoxyinosine <=> Hypoxanthine. Deoxyinosine + Orthophosphate <=> Hypoxanthine + 2-Deoxy-D-ribose 1-phosphate (R02748, EC 2.4.2.1). Catalysed by purine-nucleoside phosphorylase: deoD, SHEWBE_3888.
- XTP => XDP. XTP + H2O <=> XDP + Orthophosphate (R12589, EC 3.6.1.73). Catalysed by inosine/xanthosine triphosphatase: SHEWBE_1439.
- ITP => IDP. ITP + H2O <=> IDP + Orthophosphate (R00719, EC 3.6.1.73). Catalysed by inosine/xanthosine triphosphatase: SHEWBE_1439.
- IDP <=> ITP. ATP + IDP <=> ADP + ITP (R00722, EC 2.7.4.6). Catalysed by nucleoside-diphosphate kinase: ndk.
- dAMP <=> dADP. ATP + dAMP <=> ADP + dADP (R01547, EC 2.7.4.3). Catalysed by adenylate kinase: adk.
- dAMP => Deoxyadenosine. dAMP + H2O <=> Deoxyadenosine + Orthophosphate (R02088, EC 3.1.3.5, 3.1.3.89). Catalysed by 5'-nucleotidase: SHEWBE_3659; 5'/3'-nucleotidase: surE; 5'-deoxynucleotidase: SHEWBE_2828; 5'-nucleotidase / UDP-sugar diphosphatase: ushA.
- Deoxyadenosine => Deoxyinosine. Deoxyadenosine + H2O <=> Deoxyinosine + Ammonia (R02556, EC 3.5.4.4). Catalysed by adenosine deaminase: add.
- Deoxyadenosine <=> Adenine. Deoxyadenosine + Orthophosphate <=> Adenine + 2-Deoxy-D-ribose 1-phosphate (R02557, EC 2.4.2.1). Catalysed by purine-nucleoside phosphorylase: deoD, SHEWBE_3888.

[Modules complete in this genome]
- Adenine ribonucleotide biosynthesis, IMP => ADP,ATP (M00049)
- Guanine ribonucleotide biosynthesis, IMP => GDP,GTP (M00050)
- Pyrimidine ribonucleotide biosynthesis, UMP => UDP/UTP,CDP/CTP (M00052)
- Deoxyribonucleotide biosynthesis, ADP/GDP/CDP/UDP => dATP/dGTP/dCTP/dUTP (M00053)
- Pyrimidine deoxyribonucleotide biosynthesis, UDP => dTTP (M00938)
